Unknown_SEED_model (yw595/SEED): Nicotinate and nicotinamide metabolism
Organism: Escherichia coli B41
15 reactions and 15 genes.
The model file names no subsystems; reactions are grouped by the subsystem or pathway that their identifiers have in BiGG, VMH, KEGG or MetaCyc, so a group may be only a fragment of its pathway.

1. ATP:nicotinamide-nucleotide adenylyltransferase (rxn02155), EC 2.7.7.18
   ATP + Nicotinate ribonucleotide ⇌ PPi + Deamido-NAD  (cytosol)
   Genes: peg.1511

2. Deamino-NAD+:ammonia ligase (AMP-forming) (rxn00138), EC 6.3.1.5, 6.3.5.1
   ATP + NH3 + Deamido-NAD ⇌ NAD + PPi + AMP  (cytosol)
   Genes: peg.2704

3. Nicotinate D-ribonucleotide:pyrophosphate phosphoribosyltransferase (rxn01265), EC 2.4.2.11
   PPi + Nicotinate ribonucleotide ⇌ H+ + PRPP + Niacin  (cytosol)
   Genes: peg.1855

4. Nicotinate-nucleotide:pyrophosphate phosphoribosyltransferase (rxn02402), EC 2.4.2.19
   CO2 + PPi + Nicotinate ribonucleotide ⇌ 2 H+ + PRPP + Quinolinate  (cytosol)
   Genes: peg.898

5. quinolinate synthase (rxn02988), EC 2.5.1.72
   2 H2O + Phosphate + H+ + Quinolinate ⇌ Glycerone-phosphate + Iminoaspartate  (cytosol)
   Genes: peg.1621

6. L-aspartate oxidase (rxn00338), EC 1.4.3.16
   O2 + L-Aspartate ⇌ H2O2 + H+ + Iminoaspartate  (cytosol)
   Genes: peg.3589

7. Nicotinate D-ribonucleoside:orthophosphate ribosyltransferase (rxn01647), EC 2.4.2.1
   Phosphate + Nicotinate D-ribonucleoside ⇌ Niacin + Ribose 1-phosphate  (cytosol)
   Genes: peg.772

8. Nicotinamide amidohydrolase (rxn00938), EC 3.5.1.19, 3.5.1.4
   H2O + Nicotinamide ⇌ NH3 + Niacin  (cytosol)
   Genes: peg.2733

9. N-Ribosylnicotinamide:orthophosphate ribosyltransferase (rxn01646), EC 2.4.2.1
   Phosphate + N-Ribosylnicotinamide ⇌ Nicotinamide + Ribose 1-phosphate  (cytosol)
   Genes: peg.772

10. NADPH:NAD+ oxidoreductase (B-specific) (rxn00083), EC 1.6.1.2
   NAD + NADPH → NADH + NADP  (cytosol)
   Genes: (peg.2558 and peg.2559) or (peg.303)

11. ATP:NAD+ 2'-phosphotransferase (rxn00077), EC 2.7.1.23
   ATP + NAD ⇌ NADP + ADP  (cytosol)
   Genes: peg.3627

12. Nicotinate D-ribonucleotide phosphohydrolase (rxn02400), EC 3.1.3.5
   H2O + Nicotinate ribonucleotide ⇌ Phosphate + H+ + Nicotinate D-ribonucleoside  (cytosol)
   Genes: peg.1407

13. ATP:nicotinamide-nucleotide adenylyltransferase (rxn00105), EC 2.7.7.18
   ATP + Nicotinamide ribonucleotide ⇌ NAD + PPi  (cytosol)
   Genes: peg.778

14. ATP:N-ribosylnicotinamide 5'-phosphotransferase (rxn01671), EC 2.7.1.22
   ATP + N-Ribosylnicotinamide ⇌ ADP + Nicotinamide ribonucleotide  (cytosol)
   Genes: peg.778

15. Nicotinamide ribonucleotide phosphohydrolase (rxn01670), EC 3.1.3.5
   H2O + Nicotinamide ribonucleotide ⇌ Phosphate + H+ + N-Ribosylnicotinamide  (cytosol)
   Genes: (peg.398) or (peg.1407)